PWY3O-1743 in an organism or community that the file does not name
Subsystem of PC (cumbof/muODE), a genome-scale metabolic model of an organism or community that the file does not name. It holds 3 reactions and 2 genes.

reaction | equation | compartment | EC | gene rule | PMID
rxn00975_c0: ATP:D-mannose 6-phosphotransferase | ATP + D-Mannose -> H+ + ADP + D-mannose-6-phosphate | cytosol | 2.7.1.1, 2.7.1.2 | CP102288_1_376 | -
rxn00559_c0: D-mannose-6-phosphate aldose-ketose-isomerase | D-mannose-6-phosphate <-> D-fructose-6-phosphate | cytosol | 5.3.1.8 | CP102288_1_335 | -
rxn15270_c0: D-mannose-6-phosphate aldose-ketose-isomerase | D-mannose-6-phosphate <-> 6-O-phosphonato-beta-D-fructofuranose | cytosol | 5.3.1.8 | CP102288_1_335 | -

Genes: CP102288_1_335, CP102288_1_376